Histidine metabolism in an organism or community that the file does not name
Subsystem of iECH74115_1262 (pascalaldo/bigg_models_data), a genome-scale metabolic model of an organism or community that the file does not name. It holds 10 reactions and 9 genes.
The model file names no subsystems; reactions are grouped by the subsystem or pathway that their identifiers have in BiGG, VMH, KEGG or MetaCyc, so a group may be only a fragment of its pathway.

- ATP + alpha-D-Ribose 5-phosphate <=> AMP + H+ + 5-Phospho-alpha-D-ribose 1-diphosphate in the cytosol. phosphoribosylpyrophosphate synthetase (EC 2.7.6.1), encoded by ECH74115_1688.
- ATP + 5-Phospho-alpha-D-ribose 1-diphosphate => Diphosphate + 1-(5-Phosphoribosyl)-ATP in the cytosol. ATP phosphoribosyltransferase (EC 2.4.2.17), encoded by ECH74115_2952.
- H2O + 1-(5-Phosphoribosyl)-ATP => H+ + Diphosphate + 1-(5-Phosphoribosyl)-AMP in the cytosol. phosphoribosyl-ATP pyrophosphatase (EC 3.6.1.31), encoded by ECH74115_2959.
- H2O + 1-(5-Phosphoribosyl)-AMP => 1-(5-Phosphoribosyl)-5-[(5-phosphoribosylamino)methylideneamino]imidazole-4-carboxamide in the cytosol. phosphoribosyl-AMP cyclohydrolase (EC 3.5.4.19), encoded by ECH74115_2959.
- 1-(5-Phosphoribosyl)-5-[(5-phosphoribosylamino)methylideneamino]imidazole-4-carboxamide <=> 5-[(5-phospho-1-deoxyribulos-1-ylamino)methylideneamino]-1-(5-phosphoribosyl)imidazole-4-carboxamide in the cytosol. 1-(5-phosphoribosyl)-5-[(5-phosphoribosylamino)methylideneamino)imidazole-4-carboxamide isomerase (EC 5.3.1.16), encoded by ECH74115_2957.
- L-Glutamine + 5-[(5-phospho-1-deoxyribulos-1-ylamino)methylideneamino]-1-(5-phosphoribosyl)imidazole-4-carboxamide => 5-Amino-1-(5-Phospho-D-ribosyl)imidazole-4-carboxamide + D-erythro-1-(Imidazol-4-yl)glycerol 3-phosphate + L-Glutamate + H+ in the cytosol. Imidazole-glycerol-3-phosphate synthase (EC 2.4.2.-, 4.1.3.-, 4.3.2.), encoded by ECH74115_2956 and ECH74115_2958.
- D-erythro-1-(Imidazol-4-yl)glycerol 3-phosphate => H2O + 3-(Imidazol-4-yl)-2-oxopropyl phosphate in the cytosol. imidazoleglycerol-phosphate dehydratase (EC 4.2.1.19), encoded by ECH74115_2955.
- L-Glutamate + 3-(Imidazol-4-yl)-2-oxopropyl phosphate => 2-Oxoglutarate + L-Histidinol phosphate in the cytosol. histidinol-phosphate transaminase (EC 2.6.1.9), encoded by ECH74115_2954.
- H2O + L-Histidinol phosphate => L-Histidinol + Phosphate in the cytosol. histidinol-phosphatase (EC 3.1.3.15), encoded by ECH74115_2955.
- H2O + L-Histidinol + 2 Nicotinamide adenine dinucleotide => 3 H+ + L-Histidine + 2 Nicotinamide adenine dinucleotide - reduced in the cytosol. histidinol dehydrogenase (EC 1.1.1.23), encoded by ECH74115_2953.